. (ModelSEED/MicrobiomeNotebooks): Lysine degradation
Organism: Thomasclavelia spiroformis DSM 1552
4 reactions and 2 genes.
The model file names no subsystems; reactions are grouped by the subsystem or pathway that their identifiers have in BiGG, VMH, KEGG or MetaCyc, so a group may be only a fragment of its pathway.

1. L-lysine carboxy-lyase (cadaverine-forming), EC 4.1.1.18
   L-Lysine + H+ -> CO2 + Cadaverine  (cytosol)
   Genes: IKAFOJ_04820

2. N6-(L-1,3-Dicarboxypropyl)-L-lysine:NAD+ oxidoreductase, EC 1.5.1.9
   H2O + NAD + Saccharopine <-> NADH + L-Glutamate + H+ + 2-Aminoadipate 6-semialdehyde  (cytosol)
   Genes: IKAFOJ_00460

3. L-2-Aminoadipate-6-semialdehyde:NAD+ 6-oxidoreductase, EC 1.2.1.31
   H2O + NAD + 2-Aminoadipate 6-semialdehyde -> NADH + 2 H+ + L-2-Aminoadipate  (cytosol)

4. 6-Amino-2-oxohexanoate cyclation
   2-Oxo-6-aminocaproate -> H2O + H+ + delta1-Piperideine-2-carboxylate  (cytosol)